bg11-EX_photon_e:478.046-control_1h_30Context_Model (extrevaro/e-merlin): Cysteine Metabolism
Organism: an organism or community that the file does not name
5 reactions and 6 genes.
The model file names no subsystems; reactions are grouped by the subsystem or pathway that their identifiers have in BiGG, VMH, KEGG or MetaCyc, so a group may be only a fragment of its pathway.

reaction | equation | compartment | EC | gene rule | PMID
ADSK: Adenylyl-sulfate kinase | ATP C10H12N5O13P3 + Adenosine 5'-phosphosulfate -> ADP C10H12N5O10P2 + H+ + 3'-Phosphoadenylyl sulfate | cytosol | 2.7.1.25 | SGL_RS03840 | -
PAPSR: Phosphoadenylyl-sulfate reductase (thioredoxin) | 3'-Phosphoadenylyl sulfate + Reduced thioredoxin -> 2 H+ + Adenosine 3',5'-bisphosphate + Sulfite + Oxidized thioredoxin | cytosol | 1.8.4.8 | SGL_RS03060 | -
BPNT: 3',5'-bisphosphate nucleotidase | H2O + Adenosine 3',5'-bisphosphate -> Phosphate + AMP C10H12N5O7P | cytosol | 3.1.3.7, 3.1.3.97 | SGL_RS16880 | -
SERAT: Serine O-acetyltransferase | Acetyl-CoA + L-Serine -> CoA + O-Acetyl-L-serine | cytosol | 2.3.1.30 | SGL_RS10115 | -
CYSS: Cysteine synthase | O-Acetyl-L-serine + Hydrogen sulfide -> H+ + Acetate + L-Cysteine | cytosol | 2.5.1.47, 2.5.1.65 | SGL_RS02310 or SGL_RS06370 | -